AGORA2 Acinetobacter baumannii ABNIH1: genome-scale metabolic model of Acinetobacter baumannii ABNIH1 (version 2.01)
AGORA2 reconstructs the metabolism of human-associated microbes: drafts from KBase/ModelSEED refined with the DEMETER pipeline (Heinken et al. 2023, PMID 36658342).

The model has 1544 reactions, 1348 metabolites and 797 genes. Metabolites by compartment: cytosol 1066, extracellular space 141, periplasm 141.

Subsystems (reactions, genes):
- Transport, periplasmatic: 302, 0
- Glycerophospholipid metabolism: 182, 23
- Exchange/demand reaction: 155, 102
- Fatty acid synthesis: 131, 27
- Nucleotide interconversion: 56, 34
- Valine, leucine, and isoleucine metabolism: 36, 46
- Cell wall biosynthesis: 34, 19
- Lipopolysaccharide biosynthesis: 30, 9
- Arginine and proline metabolism: 25, 28
- Glycolysis/gluconeogenesis: 25, 36
- Folate metabolism: 24, 22
- Methionine and cysteine metabolism: 21, 25
- Ubiquinone and other terpenoid-quinone biosynthesis: 20, 8
- Glycine, serine, alanine, and threonine metabolism: 20, 26
- Citric acid cycle: 19, 22
- NAD metabolism: 19, 19
- Reactions with no subsystem: 19, 7
- Pyruvate metabolism: 18, 27
- Peptide metabolism: 18, 6
- Histidine metabolism: 17, 21
- Phenylalanine metabolism: 17, 24
- Pentose phosphate pathway: 17, 15
- Biotin metabolism: 15, 8
- Terpenoid backbone biosynthesis: 14, 8
- Glyoxylate and dicarboxylate metabolism: 14, 18
- Purine catabolism: 13, 13
- Vitamin B12 metabolism: 13, 8
- Thiamine metabolism: 13, 13
- Vitamin B2 metabolism: 13, 13
- Butanoate metabolism: 12, 24
- Purine synthesis: 12, 11
- Benzoate degradation: 11, 17
- Tryptophan metabolism: 11, 20
- CoA synthesis: 11, 8
- Alanine and aspartate metabolism: 11, 19
- Lysine metabolism: 10, 20
- Vitamin B6 metabolism: 10, 9
- Glutamate metabolism: 10, 13
- Pyrimidine synthesis: 9, 17
- Heme synthesis: 9, 8
- Tyrosine metabolism: 8, 13
- Propanoate metabolism: 8, 10
- Fatty acid oxidation: 8, 9
- Sulfur metabolism: 8, 12
- Pyrimidine catabolism: 8, 5
- Glutathione metabolism: 7, 11
- Urea cycle: 7, 8
- Aminosugar metabolism: 7, 7
- Drug metabolism: 6, 2
- Beta-alanine metabolism: 5, 9
- Unassigned: 5, 4
- Naphthalene degradation: 4, 2
- Others: 4, 8
- Pentose and glucuronate interconversions: 3, 5
- Tetrahydrobiopterin metabolism: 3, 3
- Cholesterol metabolism: 3, 2
- Fructose and mannose metabolism: 3, 4
- Nucleotide salvage pathway: 3, 2
- Inositol phosphate metabolism: 3, 1
- Nitrogen metabolism: 3, 2
- ROS detoxification: 3, 10
- Polycyclic aromatic hydrocarbon degradation: 2, 1
- Nucleotide sugar metabolism: 2, 0
- Galactose metabolism: 2, 3
- tRNA Charging: 2, 1
- Starch and sucrose metabolism: 2, 2
- Carbon fixation pathways in prokaryotes: 1, 6
- Aminobenzoate degradation: 1, 1
- Phosphonate and phosphinate metabolism: 1, 1
- Ascorbate and aldarate metabolism: 1, 1
- Miscellaneous: 1, 2
- Biosynthesis of siderophore group nonribosomal peptides: 1, 1
- Transport, extracellular: 1, 1
- Aminophosphonate metabolism: 1, 1
- Oxidative phosphorylation: 1, 1